One subsystem of ecModel_batch (SysBioChalmers/EnzymeConstrained_humanModels), a genome-scale metabolic model of Homo sapiens: 369 reactions and 360 genes (part 1 of 2).

1. (arm)
   cocaine + H2O → pmet_HMR_8643  (cytosol)
   Genes: CES3 or CES2

2. (No1)
   pmet_HMR_8643 [cytosol] + 4.2669e-07 prot_Q6UWW8 [extracellular] → benzoate [cytosol] + ecgonine-methyl ester [cytosol] + H+ [cytosol]
   Genes: CES3

3. (No2)
   pmet_HMR_8643 [cytosol] + 1.1958e-07 prot_O00748 [extracellular] → benzoate [cytosol] + ecgonine-methyl ester [cytosol] + H+ [cytosol]
   Genes: CES2

4. (No1)
   cocaine [endoplasmic reticulum] + H2O [endoplasmic reticulum] + 1.1958e-07 prot_O00748 [extracellular] → benzoate [endoplasmic reticulum] + ecgonine-methyl ester [endoplasmic reticulum] + H+ [endoplasmic reticulum]
   Genes: CES2

5. (arm)
   hippurate + SAM → pmet_HMR_9474  (cytosol)
   Genes: COMT or LRRC51

6. (No1)
   0.00028058 prot_P21964 [extracellular] + pmet_HMR_9474 [cytosol] → H+ [cytosol] + O-methylhippurate [cytosol] + SAH [cytosol]
   Genes: COMT

7. (No2)
   0.00028058 prot_Q8WZ04 [extracellular] + pmet_HMR_9474 [cytosol] → H+ [cytosol] + O-methylhippurate [cytosol] + SAH [cytosol]
   Genes: LRRC51

8. (arm)
   gamma-glutamyl-beta-cyanoalanine + H2O → pmet_HMR_9571  (extracellular)
   Genes: GGT1 or GGT7 or GGT6

9. (No1)
   2.4155e-07 prot_P19440 + pmet_HMR_9571 → glutamate + H+ + L-3-cyanoalanine  (extracellular)
   Genes: GGT1

10. (arm)
   glutamate + 2 H+ + L-3-cyanoalanine → pmet_HMR_9572  (extracellular)
   Genes: GGT1 or GGT7 or GGT6

11. (No1)
   2.4155e-07 prot_P19440 + pmet_HMR_9572 → CO2 + gamma-glutamyl-3-aminopropiononitrile + H2O  (extracellular)
   Genes: GGT1

12. (No2)
   2.4155e-07 prot_Q9UJ14 + pmet_HMR_9572 → CO2 + gamma-glutamyl-3-aminopropiononitrile + H2O  (extracellular)
   Genes: GGT7

13. (No3)
   2.4155e-07 prot_Q6P531 + pmet_HMR_9572 → CO2 + gamma-glutamyl-3-aminopropiononitrile + H2O  (extracellular)
   Genes: GGT6

14. (No2)
   2.4155e-07 prot_Q9UJ14 + pmet_HMR_9571 → glutamate + H+ + L-3-cyanoalanine  (extracellular)
   Genes: GGT7

15. (No3)
   2.4155e-07 prot_Q6P531 + pmet_HMR_9571 → glutamate + H+ + L-3-cyanoalanine  (extracellular)
   Genes: GGT6

16. HMR_9489, EC 3.1.3.17
   [phosphorylase A] + 4 H2O → 2 [phosphorylase B] + 4 H+ + 4 Pi  (cytosol)

17. (arm)
   2 [phosphorylase B] + 4 ATP → pmet_HMR_9488  (cytosol)
   Genes: PHKA2 or CALM2 or PHKG2 or CALM3 or CALM1

18. (No1)
   pmet_HMR_9488 [cytosol] + 1.1455e-05 prot_P46019 [extracellular] → [phosphorylase A] [cytosol] + 4 ADP [cytosol]
   Genes: PHKA2

19. (No2)
   pmet_HMR_9488 [cytosol] + 1.1455e-05 prot_P0DP24 [extracellular] → [phosphorylase A] [cytosol] + 4 ADP [cytosol]
   Genes: CALM2

20. (No3)
   pmet_HMR_9488 [cytosol] + 1.1455e-05 prot_P15735 [extracellular] → [phosphorylase A] [cytosol] + 4 ADP [cytosol]
   Genes: PHKG2

21. (No4)
   pmet_HMR_9488 [cytosol] + 1.1455e-05 prot_P0DP25 [extracellular] → [phosphorylase A] [cytosol] + 4 ADP [cytosol]
   Genes: CALM3

22. (No5)
   pmet_HMR_9488 [cytosol] + 1.1455e-05 prot_P0DP23 [extracellular] → [phosphorylase A] [cytosol] + 4 ADP [cytosol]
   Genes: CALM1

23. HMR_9494, EC 3.1.3.53
   [myosin light chain]-phosphate + H2O → m00190c + H+ + Pi  (cytosol)

24. (No1)
   m00190c [cytosol] + ATP [cytosol] + 5.3729e-05 prot_Q15746 [extracellular] → [myosin light chain]-phosphate [cytosol] + ADP [cytosol]
   Genes: MYLK

25. (arm)
   [pyruvate dehydrogenase (acetyl transferring)]-phosphate + H2O → pmet_HMR_9516  (cytosol)
   Genes: PDP1 or PDP2

26. (No1)
   pmet_HMR_9516 [cytosol] + 4.8309e-05 prot_Q9P0J1 [extracellular] → [pyruvate dehydrogenase (acetyl transferring)] [cytosol] + Pi [cytosol]
   Genes: PDP1

27. (arm)
   [pyruvate dehydrogenase (acetyl transferring)] + ATP → pmet_HMR_9517  (cytosol)
   Genes: PDK4 or PDK2 or PDK3 or PDK1

28. (No1)
   8.8183e-05 prot_Q16654 [extracellular] + pmet_HMR_9517 [cytosol] → [pyruvate dehydrogenase (acetyl transferring)]-phosphate [cytosol] + ADP [cytosol] + H+ [cytosol]
   Genes: PDK4

29. (No2)
   pmet_HMR_9517 [cytosol] + 8.8183e-05 prot_Q15119 [extracellular] → [pyruvate dehydrogenase (acetyl transferring)]-phosphate [cytosol] + ADP [cytosol] + H+ [cytosol]
   Genes: PDK2

30. (No3)
   pmet_HMR_9517 [cytosol] + 8.8183e-05 prot_Q15120 [extracellular] → [pyruvate dehydrogenase (acetyl transferring)]-phosphate [cytosol] + ADP [cytosol] + H+ [cytosol]
   Genes: PDK3

31. (No4)
   pmet_HMR_9517 [cytosol] + 8.8183e-05 prot_Q15118 [extracellular] → [pyruvate dehydrogenase (acetyl transferring)]-phosphate [cytosol] + ADP [cytosol] + H+ [cytosol]
   Genes: PDK1

32. (No2)
   pmet_HMR_9516 [cytosol] + 4.8309e-05 prot_Q9P2J9 [extracellular] → [pyruvate dehydrogenase (acetyl transferring)] [cytosol] + Pi [cytosol]
   Genes: PDP2

33. (No1)
   GTP [cytosol] + L-hydroxylysine [cytosol] + 0.00019984 prot_A2RU49 [extracellular] → GDP [cytosol] + 5-Phosphonooxy-L-lysine [cytosol]
   Genes: HYKK

34. (No1)
   H2O [cytosol] + 5-Phosphonooxy-L-lysine [cytosol] + 0.0086806 prot_Q8IUZ5 [extracellular] → 2-aminoadipate 6-semialdehyde [cytosol] + H+ [cytosol] + NH3 [cytosol] + Pi [cytosol]
   Genes: PHYKPL

35. (reversible) (No1)
   GDP [cytosol] + 5-Phosphonooxy-L-lysine [cytosol] + 2.5253e-06 prot_A2RU49 [extracellular] → GTP [cytosol] + L-hydroxylysine [cytosol]
   Genes: HYKK

36. (arm)
   [protein] + ATP → pmet_HMR_9577  (cytosol)
   Genes: (TGFBR1 and TGFBR2) or (IKBKB and CHUK) or (CSNK2A2 and CSNK2A1) or (CDK8 and CDK19) or (RAF1 and BRAF) or CAMKK1 or MAP3K14 or MAP3K9 or MARK4 or CDK11A or DYRK4 or MAP4K3 or MAP4K5 or CLK1 or PRKCH or VRK2 or MAP2K3 or TRIO or MAPK9 or EIF2AK2 or RIOK2 or CDK17 or WNK1 or HIPK2 or PKN2 or MAP2K4 or SLK or CDK13 or PRKCZ or ROCK1 or MAST4 or MAPK6 or TESK2 or CSNK2A2 or MAP4K4 or PRKACA or RPS6KA6 or SPEG or MARK2 or STK10 or MAP3K13 or MARK3 or MAP2K7 or ARAF or MKNK1 or MOK or STK17B or MAP3K4 or MAST2 or EIF2AK1 or NLK or AURKA or MAPKAPK5 or MAP3K20 or MAP3K1 or SRPK1 or CDC7 or MAST3 or MKNK2 or MAPK1 or CDKL1 or VRK1 or RPS6KA5 or SGK2 or STK4 or CSNK2A1 or RIOK3 or PIM2 or CDK16 or STK24 or MAPK3 or SGK3 or RIPK2 or STK3 or MAP4K1 or DMPK or VRK3 or DYRK1B or AKT2 or PRKD2 or CDK6 or PRKAG2 or LIMK1 or TESK1 or MAPK8 or BMPR1A or MAP3K8 or RPS6KB1 or PRKAR1A or MAP2K6 or HIPK3 or CAMKK2 or MAPK14 or STK38 or CILK1 or PRP4K or TTK or CERT1 or CLK4 or CSNK1A1 or PRKAR2A or NEK11 or MAPKAPK3 or ACVR2B or NEK4 or ACVR1 or STK16 or PASK or STK25 or PRKD3 or AAK1 or CDK18 or NEK2 or RPS6KA1 or STK11 or SGK1 or NEK6 or NEK9 or MASTL or ACVR2A or CIT or PKN1 or CDK2 or RIOK1 or GTF2F1 or STK35 or WNK4 or MAP2K2 or DYRK2 or PKMYT1 or EIF2AK4 or RIPK3 or PRKCSH or PAK4 or MAP3K10 or LATS1 or PRKAB2 or PRKAA1 or DSTYK or CSNK1G2 or CDK7 or IRAK2 or ROCK2 or ERN2 or STK26 or TAOK3 or SRPK2 or MAP3K7 or CDK4 or ACVR1B or NEK3 or RPS6KC1 or CDK9 or PIM1 or RIPK1 or NEK1 or MAP2K5 or ENSG00000137843 or BMP2K or MAP3K12 or TSSK4 or ULK3 or PDPK1 or MINK1 or CSNK1D or AKT1 or PLK4 or MAP3K6 or PRKACB or MAP3K21 or CDC42BPA or CAMK2D or PLK2 or TLK2 or CASK or TAF1 or CAMK2G or PAK1 or ATM or CHEK1 or TAOK2 or LATS2 or CSNK1G3 or NEK7 or UHMK1 or PRKCA or LRRK1 or TNIK or CDK20 or MAPK13 or BUB1B or SMG1 or DYRK1A or PINK1 or PSKH1 or KALRN or PKN3 or TAOK1 or SIK3 or NEK8 or RPS6KA4 or MAPKAPK2 or HIPK1 or STK36 or NUAK2 or PRKCI or SNRK or PRKCD or STK17A or CDK5 or FASTK or WNK2 or MELK or STK32C or ILK or WEE1 or MAPK7 or PLK1 or CDK12 or DAPK3 or ULK4 or MAP4K2 or PBK or MLKL or MAP2K1 or CSNK1G1 or BUB1 or MAP3K2 or SIK2 or CDK1 or PRKCE or CDC42BPG or EIF2AK3 or TP53RK or OXSR1 or MAP3K11 or PLK3 or ATR or RPS6KB2 or CLK2 or ULK1 or RPS6KA3 or ERN1 or GAK or AURKB or CLK3 or PAK2 or MAPK15 or LMTK1 or LIMK2 or RIPK4 or TBK1 or CHEK2 or PRKX or IRAK1 or CDK10 or BCR or MAPK12 or PRKAR1B or PIK3R4 or DAPK1 or MAP3K5 or IRAK4 or PIM3 or TLK1 or STK39 or CDC42BPB or MAP3K3 or BMPR2 or WHR1 or CSNK2B or STK38L or CSNK1E or CDK11B or CDK3 or PRKDC or IKBKE

37. (No1)
   pmet_HMR_9577 [cytosol] + 2.8058e-05 prot_P36897 [extracellular] + 2.8058e-05 prot_P37173 [extracellular] → ADP [cytosol] + phosphoprotein [cytosol]
   Genes: TGFBR1 and TGFBR2

38. (arm)
   H2O + phosphoprotein → pmet_HMR_9578  (cytosol)
   Genes: (PPP3CA and PPP3R1) or (PPP2R1A and PPP2CA) or (PPP2CB and PPP2R1A and PPP2R2A) or PPP5C or PHLPP2 or CTDP1 or DUSP12 or PHLPP1 or SSH1 or PPM1F or CDKN3 or PPM1A or PPP3CB or DUSP3 or PTPMT1 or DUSP16 or EPM2A or DUSP22 or PPM1G or PPP6C or DUSP1 or DUSP4 or PPP3CC or RPAP2 or STYXL1 or PPP1R1B or ILKAP or PPP2R1B or PPM1B or DUSP5 or DUSP6 or SSH2 or DUSP11 or CTDSP1 or CTDSPL or PPP4C or DUSP2 or DUSP23 or SSU72 or PPM1K or DUSP7 or PPM1M or UBLCP1 or DUSP18 or ENSG00000167393 or PPM1D or PPP1CA or SSH3 or CTDSP2 or PPP1R2 or DUSP8 or PPP1CC or DUSP28 or PPP1CB or PGAM5 or DUSP14

39. (No1)
   pmet_HMR_9578 [cytosol] + 1.634e-06 prot_P63098 [extracellular] + 1.634e-06 prot_Q08209 [extracellular] → [protein] [cytosol] + H+ [cytosol] + Pi [cytosol]
   Genes: PPP3CA and PPP3R1

40. (No2)
   pmet_HMR_9578 [cytosol] + 1.634e-06 prot_P30153 [extracellular] + 1.634e-06 prot_P67775 [extracellular] → [protein] [cytosol] + H+ [cytosol] + Pi [cytosol]
   Genes: PPP2R1A and PPP2CA

41. (No3)
   pmet_HMR_9578 [cytosol] + 1.634e-06 prot_P30153 [extracellular] + 1.634e-06 prot_P62714 [extracellular] + 1.634e-06 prot_P63151 [extracellular] → [protein] [cytosol] + H+ [cytosol] + Pi [cytosol]
   Genes: PPP2CB and PPP2R1A and PPP2R2A

42. (No4)
   pmet_HMR_9578 [cytosol] + 1.634e-06 prot_P53041 [extracellular] → [protein] [cytosol] + H+ [cytosol] + Pi [cytosol]
   Genes: PPP5C

43. (No5)
   pmet_HMR_9578 [cytosol] + 1.634e-06 prot_Q6ZVD8 [extracellular] → [protein] [cytosol] + H+ [cytosol] + Pi [cytosol]
   Genes: PHLPP2

44. (No6)
   pmet_HMR_9578 [cytosol] + 1.634e-06 prot_Q9Y5B0 [extracellular] → [protein] [cytosol] + H+ [cytosol] + Pi [cytosol]
   Genes: CTDP1

45. (No7)
   1.0767e-06 prot_Q9UNI6 [extracellular] + pmet_HMR_9578 [cytosol] → [protein] [cytosol] + H+ [cytosol] + Pi [cytosol]
   Genes: DUSP12

46. (No8)
   pmet_HMR_9578 [cytosol] + 1.634e-06 prot_O60346 [extracellular] → [protein] [cytosol] + H+ [cytosol] + Pi [cytosol]
   Genes: PHLPP1

47. (No9)
   1.0767e-06 prot_Q8WYL5 [extracellular] + pmet_HMR_9578 [cytosol] → [protein] [cytosol] + H+ [cytosol] + Pi [cytosol]
   Genes: SSH1

48. (No10)
   pmet_HMR_9578 [cytosol] + 1.634e-06 prot_P49593 [extracellular] → [protein] [cytosol] + H+ [cytosol] + Pi [cytosol]
   Genes: PPM1F

49. (No11)
   1.0767e-06 prot_Q16667 [extracellular] + pmet_HMR_9578 [cytosol] → [protein] [cytosol] + H+ [cytosol] + Pi [cytosol]
   Genes: CDKN3

50. (No12)
   pmet_HMR_9578 [cytosol] + 1.634e-06 prot_P35813 [extracellular] → [protein] [cytosol] + H+ [cytosol] + Pi [cytosol]
   Genes: PPM1A

51. (No13)
   pmet_HMR_9578 [cytosol] + 1.634e-06 prot_P16298 [extracellular] → [protein] [cytosol] + H+ [cytosol] + Pi [cytosol]
   Genes: PPP3CB

52. (No14)
   1.0767e-06 prot_P51452 [extracellular] + pmet_HMR_9578 [cytosol] → [protein] [cytosol] + H+ [cytosol] + Pi [cytosol]
   Genes: DUSP3

53. (No15)
   1.0767e-06 prot_Q8WUK0 [extracellular] + pmet_HMR_9578 [cytosol] → [protein] [cytosol] + H+ [cytosol] + Pi [cytosol]
   Genes: PTPMT1

54. (No16)
   1.0767e-06 prot_Q9BY84 [extracellular] + pmet_HMR_9578 [cytosol] → [protein] [cytosol] + H+ [cytosol] + Pi [cytosol]
   Genes: DUSP16

55. (No17)
   2.8607e-07 prot_O95278 [extracellular] + pmet_HMR_9578 [cytosol] → [protein] [cytosol] + H+ [cytosol] + Pi [cytosol]
   Genes: EPM2A

56. (No18)
   1.0767e-06 prot_Q9NRW4 [extracellular] + pmet_HMR_9578 [cytosol] → [protein] [cytosol] + H+ [cytosol] + Pi [cytosol]
   Genes: DUSP22

57. (No19)
   pmet_HMR_9578 [cytosol] + 1.634e-06 prot_O15355 [extracellular] → [protein] [cytosol] + H+ [cytosol] + Pi [cytosol]
   Genes: PPM1G

58. (No20)
   pmet_HMR_9578 [cytosol] + 1.634e-06 prot_O00743 [extracellular] → [protein] [cytosol] + H+ [cytosol] + Pi [cytosol]
   Genes: PPP6C

59. (No21)
   1.0767e-06 prot_P28562 [extracellular] + pmet_HMR_9578 [cytosol] → [protein] [cytosol] + H+ [cytosol] + Pi [cytosol]
   Genes: DUSP1

60. (No22)
   1.0767e-06 prot_Q13115 [extracellular] + pmet_HMR_9578 [cytosol] → [protein] [cytosol] + H+ [cytosol] + Pi [cytosol]
   Genes: DUSP4

61. (No23)
   pmet_HMR_9578 [cytosol] + 1.634e-06 prot_P48454 [extracellular] → [protein] [cytosol] + H+ [cytosol] + Pi [cytosol]
   Genes: PPP3CC

62. (No24)
   pmet_HMR_9578 [cytosol] + 1.634e-06 prot_Q8IXW5 [extracellular] → [protein] [cytosol] + H+ [cytosol] + Pi [cytosol]
   Genes: RPAP2

63. (No25)
   2.8607e-07 prot_Q9Y6J8 [extracellular] + pmet_HMR_9578 [cytosol] → [protein] [cytosol] + H+ [cytosol] + Pi [cytosol]
   Genes: STYXL1

64. (No26)
   pmet_HMR_9578 [cytosol] + 2.8607e-07 prot_Q9UD71 [extracellular] → [protein] [cytosol] + H+ [cytosol] + Pi [cytosol]
   Genes: PPP1R1B

65. (No27)
   pmet_HMR_9578 [cytosol] + 1.634e-06 prot_Q9H0C8 [extracellular] → [protein] [cytosol] + H+ [cytosol] + Pi [cytosol]
   Genes: ILKAP

66. (No28)
   pmet_HMR_9578 [cytosol] + 2.8607e-07 prot_P30154 [extracellular] → [protein] [cytosol] + H+ [cytosol] + Pi [cytosol]
   Genes: PPP2R1B

67. (No29)
   pmet_HMR_9578 [cytosol] + 1.634e-06 prot_O75688 [extracellular] → [protein] [cytosol] + H+ [cytosol] + Pi [cytosol]
   Genes: PPM1B

68. (No30)
   1.0767e-06 prot_Q16690 [extracellular] + pmet_HMR_9578 [cytosol] → [protein] [cytosol] + H+ [cytosol] + Pi [cytosol]
   Genes: DUSP5

69. (No31)
   1.0767e-06 prot_Q16828 [extracellular] + pmet_HMR_9578 [cytosol] → [protein] [cytosol] + H+ [cytosol] + Pi [cytosol]
   Genes: DUSP6

70. (No32)
   1.0767e-06 prot_Q76I76 [extracellular] + pmet_HMR_9578 [cytosol] → [protein] [cytosol] + H+ [cytosol] + Pi [cytosol]
   Genes: SSH2

71. (No33)
   2.8607e-07 prot_O75319 [extracellular] + pmet_HMR_9578 [cytosol] → [protein] [cytosol] + H+ [cytosol] + Pi [cytosol]
   Genes: DUSP11

72. (No34)
   pmet_HMR_9578 [cytosol] + 1.634e-06 prot_Q9GZU7 [extracellular] → [protein] [cytosol] + H+ [cytosol] + Pi [cytosol]
   Genes: CTDSP1

73. (No35)
   pmet_HMR_9578 [cytosol] + 1.634e-06 prot_O15194 [extracellular] → [protein] [cytosol] + H+ [cytosol] + Pi [cytosol]
   Genes: CTDSPL

74. (No36)
   pmet_HMR_9578 [cytosol] + 1.634e-06 prot_P60510 [extracellular] → [protein] [cytosol] + H+ [cytosol] + Pi [cytosol]
   Genes: PPP4C

75. (No37)
   1.0767e-06 prot_Q05923 [extracellular] + pmet_HMR_9578 [cytosol] → [protein] [cytosol] + H+ [cytosol] + Pi [cytosol]
   Genes: DUSP2

76. (No38)
   1.0767e-06 prot_Q9BVJ7 [extracellular] + pmet_HMR_9578 [cytosol] → [protein] [cytosol] + H+ [cytosol] + Pi [cytosol]
   Genes: DUSP23

77. (No39)
   pmet_HMR_9578 [cytosol] + 1.634e-06 prot_Q9NP77 [extracellular] → [protein] [cytosol] + H+ [cytosol] + Pi [cytosol]
   Genes: SSU72

78. (No40)
   pmet_HMR_9578 [cytosol] + 1.634e-06 prot_Q8N3J5 [extracellular] → [protein] [cytosol] + H+ [cytosol] + Pi [cytosol]
   Genes: PPM1K

79. (No41)
   1.0767e-06 prot_Q16829 [extracellular] + pmet_HMR_9578 [cytosol] → [protein] [cytosol] + H+ [cytosol] + Pi [cytosol]
   Genes: DUSP7

80. (No42)
   pmet_HMR_9578 [cytosol] + 1.634e-06 prot_Q96MI6 [extracellular] → [protein] [cytosol] + H+ [cytosol] + Pi [cytosol]
   Genes: PPM1M

81. (No43)
   pmet_HMR_9578 [cytosol] + 1.634e-06 prot_Q8WVY7 [extracellular] → [protein] [cytosol] + H+ [cytosol] + Pi [cytosol]
   Genes: UBLCP1

82. (No44)
   1.0767e-06 prot_Q8NEJ0 [extracellular] + pmet_HMR_9578 [cytosol] → [protein] [cytosol] + H+ [cytosol] + Pi [cytosol]
   Genes: DUSP18

83. (No45)
   pmet_HMR_9578 [cytosol] + 2.8607e-07 prot_Q9Y5P8 [extracellular] → [protein] [cytosol] + H+ [cytosol] + Pi [cytosol]
   Genes: ENSG00000167393

84. (No46)
   pmet_HMR_9578 [cytosol] + 1.634e-06 prot_O15297 [extracellular] → [protein] [cytosol] + H+ [cytosol] + Pi [cytosol]
   Genes: PPM1D

85. (No47)
   pmet_HMR_9578 [cytosol] + 1.634e-06 prot_P62136 [extracellular] → [protein] [cytosol] + H+ [cytosol] + Pi [cytosol]
   Genes: PPP1CA

86. (No48)
   1.0767e-06 prot_Q8TE77 [extracellular] + pmet_HMR_9578 [cytosol] → [protein] [cytosol] + H+ [cytosol] + Pi [cytosol]
   Genes: SSH3

87. (No49)
   pmet_HMR_9578 [cytosol] + 1.634e-06 prot_O14595 [extracellular] → [protein] [cytosol] + H+ [cytosol] + Pi [cytosol]
   Genes: CTDSP2

88. (No50)
   pmet_HMR_9578 [cytosol] + 2.8607e-07 prot_P41236 [extracellular] → [protein] [cytosol] + H+ [cytosol] + Pi [cytosol]
   Genes: PPP1R2

89. (No2)
   pmet_HMR_9577 [cytosol] + 2.8058e-05 prot_O14920 [extracellular] + 2.8058e-05 prot_O15111 [extracellular] → ADP [cytosol] + phosphoprotein [cytosol]
   Genes: IKBKB and CHUK

90. (No3)
   pmet_HMR_9577 [cytosol] + 1.7361 prot_P19784 [extracellular] + 1.7361 prot_P68400 [extracellular] → ADP [cytosol] + phosphoprotein [cytosol]
   Genes: CSNK2A2 and CSNK2A1

91. (No4)
   pmet_HMR_9577 [cytosol] + 0.00099206 prot_P49336 [extracellular] + 0.00099206 prot_Q9BWU1 [extracellular] → ADP [cytosol] + phosphoprotein [cytosol]
   Genes: CDK8 and CDK19

92. (No5)
   pmet_HMR_9577 [cytosol] + 1.7361 prot_P04049 [extracellular] + 1.7361 prot_P15056 [extracellular] → ADP [cytosol] + phosphoprotein [cytosol]
   Genes: RAF1 and BRAF

93. (No6)
   pmet_HMR_9577 [cytosol] + 2.8058e-05 prot_Q8N5S9 [extracellular] → ADP [cytosol] + phosphoprotein [cytosol]
   Genes: CAMKK1

94. (No7)
   pmet_HMR_9577 [cytosol] + 0.0010684 prot_Q99558 [extracellular] → ADP [cytosol] + phosphoprotein [cytosol]
   Genes: MAP3K14

95. (No8)
   pmet_HMR_9577 [cytosol] + 0.0010684 prot_P80192 [extracellular] → ADP [cytosol] + phosphoprotein [cytosol]
   Genes: MAP3K9

96. (No9)
   pmet_HMR_9577 [cytosol] + 1.7361 prot_Q96L34 [extracellular] → ADP [cytosol] + phosphoprotein [cytosol]
   Genes: MARK4

97. (No10)
   pmet_HMR_9577 [cytosol] + 0.00099206 prot_Q9UQ88 [extracellular] → ADP [cytosol] + phosphoprotein [cytosol]
   Genes: CDK11A

98. (No11)
   5.291e-05 prot_Q9NR20 [extracellular] + pmet_HMR_9577 [cytosol] → ADP [cytosol] + phosphoprotein [cytosol]
   Genes: DYRK4

99. (No12)
   pmet_HMR_9577 [cytosol] + 1.7361 prot_Q8IVH8 [extracellular] → ADP [cytosol] + phosphoprotein [cytosol]
   Genes: MAP4K3

100. (No13)
   pmet_HMR_9577 [cytosol] + 1.7361 prot_Q9Y4K4 [extracellular] → ADP [cytosol] + phosphoprotein [cytosol]
   Genes: MAP4K5

101. (No14)
   5.291e-05 prot_P49759 [extracellular] + pmet_HMR_9577 [cytosol] → ADP [cytosol] + phosphoprotein [cytosol]
   Genes: CLK1

102. (No15)
   pmet_HMR_9577 [cytosol] + 2.8058e-05 prot_P24723 [extracellular] → ADP [cytosol] + phosphoprotein [cytosol]
   Genes: PRKCH

103. (No16)
   pmet_HMR_9577 [cytosol] + 1.7361 prot_Q86Y07 [extracellular] → ADP [cytosol] + phosphoprotein [cytosol]
   Genes: VRK2

104. (No17)
   0.003268 prot_P46734 [extracellular] + pmet_HMR_9577 [cytosol] → ADP [cytosol] + phosphoprotein [cytosol]
   Genes: MAP2K3

105. (No18)
   pmet_HMR_9577 [cytosol] + 1.7361 prot_O75962 [extracellular] → ADP [cytosol] + phosphoprotein [cytosol]
   Genes: TRIO

106. (No19)
   pmet_HMR_9577 [cytosol] + 0.00028345 prot_P45984 [extracellular] → ADP [cytosol] + phosphoprotein [cytosol]
   Genes: MAPK9

107. (No20)
   pmet_HMR_9577 [cytosol] + 5.0505e-06 prot_P19525 [extracellular] → ADP [cytosol] + phosphoprotein [cytosol]
   Genes: EIF2AK2

108. (No21)
   pmet_HMR_9577 [cytosol] + 1.7361 prot_Q9BVS4 [extracellular] → ADP [cytosol] + phosphoprotein [cytosol]
   Genes: RIOK2

109. (No22)
   pmet_HMR_9577 [cytosol] + 0.00099206 prot_Q00537 [extracellular] → ADP [cytosol] + phosphoprotein [cytosol]
   Genes: CDK17

110. (No23)
   pmet_HMR_9577 [cytosol] + 1.7361 prot_Q9H4A3 [extracellular] → ADP [cytosol] + phosphoprotein [cytosol]
   Genes: WNK1

111. (No24)
   pmet_HMR_9577 [cytosol] + 1.7361 prot_Q9H2X6 [extracellular] → ADP [cytosol] + phosphoprotein [cytosol]
   Genes: HIPK2

112. (No25)
   pmet_HMR_9577 [cytosol] + 2.8058e-05 prot_Q16513 [extracellular] → ADP [cytosol] + phosphoprotein [cytosol]
   Genes: PKN2

113. (No26)
   0.003268 prot_P45985 [extracellular] + pmet_HMR_9577 [cytosol] → ADP [cytosol] + phosphoprotein [cytosol]
   Genes: MAP2K4

114. (No27)
   pmet_HMR_9577 [cytosol] + 1.7361 prot_Q9H2G2 [extracellular] → ADP [cytosol] + phosphoprotein [cytosol]
   Genes: SLK

115. (No28)
   pmet_HMR_9577 [cytosol] + 0.00099206 prot_Q14004 [extracellular] → ADP [cytosol] + phosphoprotein [cytosol]
   Genes: CDK13

116. (No29)
   pmet_HMR_9577 [cytosol] + 2.8058e-05 prot_Q05513 [extracellular] → ADP [cytosol] + phosphoprotein [cytosol]
   Genes: PRKCZ

117. (No30)
   pmet_HMR_9577 [cytosol] + 1.7361 prot_Q13464 [extracellular] → ADP [cytosol] + phosphoprotein [cytosol]
   Genes: ROCK1

118. (No31)
   pmet_HMR_9577 [cytosol] + 1.7361 prot_O15021 [extracellular] → ADP [cytosol] + phosphoprotein [cytosol]
   Genes: MAST4

119. (No32)
   pmet_HMR_9577 [cytosol] + 0.00028345 prot_Q16659 [extracellular] → ADP [cytosol] + phosphoprotein [cytosol]
   Genes: MAPK6

120. (No33)
   5.291e-05 prot_Q96S53 [extracellular] + pmet_HMR_9577 [cytosol] → ADP [cytosol] + phosphoprotein [cytosol]
   Genes: TESK2

121. (No34)
   pmet_HMR_9577 [cytosol] + 1.7361 prot_P19784 [extracellular] → ADP [cytosol] + phosphoprotein [cytosol]
   Genes: CSNK2A2

122. (No35)
   pmet_HMR_9577 [cytosol] + 1.7361 prot_O95819 [extracellular] → ADP [cytosol] + phosphoprotein [cytosol]
   Genes: MAP4K4

123. (No36)
   pmet_HMR_9577 [cytosol] + 1.4172e-05 prot_P17612 [extracellular] → ADP [cytosol] + phosphoprotein [cytosol]
   Genes: PRKACA

124. (No37)
   pmet_HMR_9577 [cytosol] + 1.7361 prot_Q9UK32 [extracellular] → ADP [cytosol] + phosphoprotein [cytosol]
   Genes: RPS6KA6

125. (No38)
   pmet_HMR_9577 [cytosol] + 1.7361 prot_Q15772 [extracellular] → ADP [cytosol] + phosphoprotein [cytosol]
   Genes: SPEG

126. (No39)
   pmet_HMR_9577 [cytosol] + 1.7361 prot_Q7KZI7 [extracellular] → ADP [cytosol] + phosphoprotein [cytosol]
   Genes: MARK2

127. (No40)
   pmet_HMR_9577 [cytosol] + 1.7361 prot_O94804 [extracellular] → ADP [cytosol] + phosphoprotein [cytosol]
   Genes: STK10

128. (No41)
   pmet_HMR_9577 [cytosol] + 0.0010684 prot_O43283 [extracellular] → ADP [cytosol] + phosphoprotein [cytosol]
   Genes: MAP3K13

129. (No42)
   pmet_HMR_9577 [cytosol] + 1.7361 prot_P27448 [extracellular] → ADP [cytosol] + phosphoprotein [cytosol]
   Genes: MARK3

130. (No43)
   0.003268 prot_O14733 [extracellular] + pmet_HMR_9577 [cytosol] → ADP [cytosol] + phosphoprotein [cytosol]
   Genes: MAP2K7

131. (No44)
   pmet_HMR_9577 [cytosol] + 1.7361 prot_P10398 [extracellular] → ADP [cytosol] + phosphoprotein [cytosol]
   Genes: ARAF

132. (No45)
   pmet_HMR_9577 [cytosol] + 1.7361 prot_Q9BUB5 [extracellular] → ADP [cytosol] + phosphoprotein [cytosol]
   Genes: MKNK1

133. (No46)
   pmet_HMR_9577 [cytosol] + 0.00099206 prot_Q9UQ07 [extracellular] → ADP [cytosol] + phosphoprotein [cytosol]
   Genes: MOK

134. (No47)
   pmet_HMR_9577 [cytosol] + 1.7361 prot_O94768 [extracellular] → ADP [cytosol] + phosphoprotein [cytosol]
   Genes: STK17B

135. (No48)
   pmet_HMR_9577 [cytosol] + 0.0010684 prot_Q9Y6R4 [extracellular] → ADP [cytosol] + phosphoprotein [cytosol]
   Genes: MAP3K4

136. (No49)
   pmet_HMR_9577 [cytosol] + 1.7361 prot_Q6P0Q8 [extracellular] → ADP [cytosol] + phosphoprotein [cytosol]
   Genes: MAST2

137. (No50)
   pmet_HMR_9577 [cytosol] + 1.7361 prot_Q9BQI3 [extracellular] → ADP [cytosol] + phosphoprotein [cytosol]
   Genes: EIF2AK1

138. (No51)
   pmet_HMR_9577 [cytosol] + 0.00028345 prot_Q9UBE8 [extracellular] → ADP [cytosol] + phosphoprotein [cytosol]
   Genes: NLK

139. (No52)
   pmet_HMR_9577 [cytosol] + 1.7361 prot_O14965 [extracellular] → ADP [cytosol] + phosphoprotein [cytosol]
   Genes: AURKA

140. (No53)
   pmet_HMR_9577 [cytosol] + 1.7361 prot_Q8IW41 [extracellular] → ADP [cytosol] + phosphoprotein [cytosol]
   Genes: MAPKAPK5

141. (No54)
   pmet_HMR_9577 [cytosol] + 0.0010684 prot_Q9NYL2 [extracellular] → ADP [cytosol] + phosphoprotein [cytosol]
   Genes: MAP3K20

142. (No55)
   pmet_HMR_9577 [cytosol] + 0.0010684 prot_Q13233 [extracellular] → ADP [cytosol] + phosphoprotein [cytosol]
   Genes: MAP3K1

143. (No56)
   pmet_HMR_9577 [cytosol] + 1.7361 prot_Q96SB4 [extracellular] → ADP [cytosol] + phosphoprotein [cytosol]
   Genes: SRPK1

144. (No57)
   pmet_HMR_9577 [cytosol] + 1.7361 prot_O00311 [extracellular] → ADP [cytosol] + phosphoprotein [cytosol]
   Genes: CDC7

145. (No58)
   pmet_HMR_9577 [cytosol] + 1.7361 prot_O60307 [extracellular] → ADP [cytosol] + phosphoprotein [cytosol]
   Genes: MAST3

146. (No59)
   pmet_HMR_9577 [cytosol] + 1.7361 prot_Q9HBH9 [extracellular] → ADP [cytosol] + phosphoprotein [cytosol]
   Genes: MKNK2

147. (No60)
   pmet_HMR_9577 [cytosol] + 0.00028345 prot_P28482 [extracellular] → ADP [cytosol] + phosphoprotein [cytosol]
   Genes: MAPK1

148. (No61)
   pmet_HMR_9577 [cytosol] + 0.00099206 prot_Q00532 [extracellular] → ADP [cytosol] + phosphoprotein [cytosol]
   Genes: CDKL1

149. (No62)
   pmet_HMR_9577 [cytosol] + 1.7361 prot_Q99986 [extracellular] → ADP [cytosol] + phosphoprotein [cytosol]
   Genes: VRK1

150. (No63)
   pmet_HMR_9577 [cytosol] + 1.7361 prot_O75582 [extracellular] → ADP [cytosol] + phosphoprotein [cytosol]
   Genes: RPS6KA5

151. (No64)
   pmet_HMR_9577 [cytosol] + 1.7361 prot_Q9HBY8 [extracellular] → ADP [cytosol] + phosphoprotein [cytosol]
   Genes: SGK2

152. (No65)
   pmet_HMR_9577 [cytosol] + 1.7361 prot_Q13043 [extracellular] → ADP [cytosol] + phosphoprotein [cytosol]
   Genes: STK4

153. (No66)
   pmet_HMR_9577 [cytosol] + 1.7361 prot_P68400 [extracellular] → ADP [cytosol] + phosphoprotein [cytosol]
   Genes: CSNK2A1

154. (No67)
   pmet_HMR_9577 [cytosol] + 1.7361 prot_O14730 [extracellular] → ADP [cytosol] + phosphoprotein [cytosol]
   Genes: RIOK3

155. (No68)
   pmet_HMR_9577 [cytosol] + 1.7361 prot_Q9P1W9 [extracellular] → ADP [cytosol] + phosphoprotein [cytosol]
   Genes: PIM2

156. (No69)
   pmet_HMR_9577 [cytosol] + 0.00099206 prot_Q00536 [extracellular] → ADP [cytosol] + phosphoprotein [cytosol]
   Genes: CDK16

157. (No70)
   pmet_HMR_9577 [cytosol] + 1.7361 prot_Q9Y6E0 [extracellular] → ADP [cytosol] + phosphoprotein [cytosol]
   Genes: STK24

158. (No71)
   pmet_HMR_9577 [cytosol] + 0.00028345 prot_P27361 [extracellular] → ADP [cytosol] + phosphoprotein [cytosol]
   Genes: MAPK3

159. (No72)
   pmet_HMR_9577 [cytosol] + 1.7361 prot_Q96BR1 [extracellular] → ADP [cytosol] + phosphoprotein [cytosol]
   Genes: SGK3

160. (No73)
   pmet_HMR_9577 [cytosol] + 5.0505e-06 prot_O43353 [extracellular] → ADP [cytosol] + phosphoprotein [cytosol]
   Genes: RIPK2

161. (No74)
   pmet_HMR_9577 [cytosol] + 1.7361 prot_Q13188 [extracellular] → ADP [cytosol] + phosphoprotein [cytosol]
   Genes: STK3

162. (No75)
   pmet_HMR_9577 [cytosol] + 1.7361 prot_Q92918 [extracellular] → ADP [cytosol] + phosphoprotein [cytosol]
   Genes: MAP4K1

163. (No76)
   pmet_HMR_9577 [cytosol] + 1.7361 prot_Q09013 [extracellular] → ADP [cytosol] + phosphoprotein [cytosol]
   Genes: DMPK

164. (No77)
   pmet_HMR_9577 [cytosol] + 2.1368e-06 prot_Q8IV63 [extracellular] → ADP [cytosol] + phosphoprotein [cytosol]
   Genes: VRK3

165. (No78)
   5.291e-05 prot_Q9Y463 [extracellular] + pmet_HMR_9577 [cytosol] → ADP [cytosol] + phosphoprotein [cytosol]
   Genes: DYRK1B

166. (No79)
   pmet_HMR_9577 [cytosol] + 1.7361 prot_P31751 [extracellular] → ADP [cytosol] + phosphoprotein [cytosol]
   Genes: AKT2

167. (No80)
   pmet_HMR_9577 [cytosol] + 2.8058e-05 prot_Q9BZL6 [extracellular] → ADP [cytosol] + phosphoprotein [cytosol]
   Genes: PRKD2

168. (No81)
   pmet_HMR_9577 [cytosol] + 0.00099206 prot_Q00534 [extracellular] → ADP [cytosol] + phosphoprotein [cytosol]
   Genes: CDK6

169. (No82)
   pmet_HMR_9577 [cytosol] + 2.1368e-06 prot_Q9UGJ0 [extracellular] → ADP [cytosol] + phosphoprotein [cytosol]
   Genes: PRKAG2

170. (No83)
   pmet_HMR_9577 [cytosol] + 1.7361 prot_P53667 [extracellular] → ADP [cytosol] + phosphoprotein [cytosol]
   Genes: LIMK1

Subsystem: Isolated